Citrate cycle (TCA cycle) in an organism or community that the file does not name
Subsystem of 2014_06_18_model (marichards/methanococcus), a genome-scale metabolic model of an organism or community that the file does not name. It holds 7 reactions and 8 genes.
The model file names no subsystems; reactions are grouped by the subsystem or pathway that their identifiers have in BiGG, VMH, KEGG or MetaCyc, so a group may be only a fragment of its pathway.

1. (S)-malate:NAD+ oxidoreductase, EC 1.1.1.299, 1.1.1.37
   L-Malate + NAD <-> H + Oxaloacetate + NADH  (cytosol)
   Genes: mmp0645

2. Citrate oxaloacetate-lyase ((pro-3S)-CH2COO- -> acetyl-CoA), EC 2.3.3.1, 2.3.3.16, 2.3.3.3
   H + CoA + Citrate <-> Acetyl-CoA + H2O + Oxaloacetate  (cytosol)

3. (S)-Malate hydro-lyase, EC 4.2.1.2
   L-Malate <-> Fumarate + H2O  (cytosol)
   Genes: mmp130 or mmp1548

4. Succinate:CoA ligase (ADP-forming), EC 6.2.1.5
   CoA + Succinate + ATP <-> Phosphate + ADP + Succinyl-CoA  (cytosol)
   Genes: mmp01105 and mmp0955

5. Pyruvate:carbon-dioxide ligase (ADP-forming), EC 6.4.1.1
   ATP + H2CO3 + Pyruvate -> H + Phosphate + Oxaloacetate + ADP  (cytosol)
   Genes: mmp0340 and mmp0341

6. Citrate hydrolase, EC 4.2.1.3, 4.2.1.4
   Citrate <-> H2O + cis-Aconitate  (cytosol)
   Genes: mmp1480

7. Isocitrate hydrolase, EC 4.2.1.3
   H2O + cis-Aconitate <-> D-threo-Isocitrate  (cytosol)
   Genes: mmp1480